Exchange and demand reactions in Escherichia coli str. K-12 substr. MG1655
Subsystem of iteration3_140601_iDMisotopomer_WTEColi_113C80_U13C20_01_OxicWtGlc (dmccloskey/SBaaS), a genome-scale metabolic model of Escherichia coli str. K-12 substr. MG1655. It holds 38 reactions.

Boundary reactions, cytosol, leaves the system: p-Cresol; 5'-deoxyribose; S-Adenosyl-4-methylthio-2-oxobutanoate; (2R,4S)-2-methyl-2,3,3,4-tetrahydroxytetrahydrofuran.
Boundary reactions, extracellular space, leaves the system: 5-Methylthio-D-ribose; Acetate; CO2; Ethanol; Formate; Fumarate; H+; H2O; L-Lactate; Methanol; Pyruvate; Succinate; carbon monoxide.
Boundary reactions, extracellular space, enters the system: Calcium; Cob(I)alamin; Chloride; CO2; Co2+; Cu2+; Fe2+; Fe3+; H+; H2O; potassium; magnesium; Mn2+; Molybdate; Ammonium; nickel; O2; Phosphate; Sulfate; Zinc; D-Glucose.